Aminosugar metabolism in Pseudomonas aeruginosa PA45
Subsystem of AGORA2 Pseudomonas aeruginosa PA45, a genome-scale metabolic model of Pseudomonas aeruginosa PA45, version 2.01. It holds 12 reactions and 16 genes.
Reactions are grouped by the subsystem they have in other AGORA2 strains.

- N-Acyl-D-mannosamine 6-phosphate <-> N-Acyl-D-glucosamine 6-phosphate in the cytoplasm. N-Acyl-D-glucosamine 6-phosphate 2-epimerase, encoded by H734_RS01300.
- N,N-diacetylchitobiose + Water <-> 2 N-acetyl-D-glucosamine in the cytoplasm. Hexosaminidase (EC 3.2.1.52), encoded by WP_003118092.1. MetaNetX MNXR5635.
- N-acetyl-D-mannosamine 6-phosphate(2-) <-> N-acetyl-D-glucosamine 6-phosphate(2-) in the cytoplasm. N-acetylmannosamine 6-phosphate epimerase (EC 5.1.3.9), encoded by H734_RS01300. MetaNetX MNXR81674.
- N-acetyl-D-glucosamine 6-phosphate(2-) + Water -> Acetate + D-Glucosamine 6-phosphate in the cytoplasm. N-Acetylglucosamine-6-Phosphate Deacetylase (EC 3.5.1.25), encoded by WP_003113826.1 or H734_RS15165. Rhea 22939; KEGG R02059; MetaNetX MNXR95528.
- D-Glucosamine 6-phosphate + Water -> D-Fructose 6-phosphate + Ammonium in the cytoplasm. Glucosamine-6-Phosphate Deaminase (EC 3.5.99.6), encoded by H734_RS15170. Rhea 12175; KEGG R00765; MetaNetX MNXR99905.
- D-Fructose 6-phosphate + L-glutamine -> D-Glucosamine 6-phosphate + L-glutamate in the cytoplasm. Glutamine-Fructose-6-Phosphate Transaminase (EC 2.6.1.16), encoded by 1295076.3.5370.peg. MetaNetX MNXR100107.
- CDPglucose -> CDP-4-dehydro-6-deoxy-D-glucose + Water in the cytoplasm. CDPglucose 4,6-hydro-lyase (EC 4.2.1.45), encoded by H734_RS24350 or WP_003457633.1. MetaNetX MNXR15051.
- UDP-glucosamine <-> UDP-galactosamine in the cytoplasm. UDPglucosamine 4-epimerase, encoded by H734_RS12085 or H734_RS12055 or H734_RS16790.
- N-Acetyl-D-glucosamine 1-phosphate + proton + UTP -> Diphosphate + UDP-N-acetyl-alpha-D-glucosamine(2-) in the cytoplasm. UDP-N-Acetylglucosamine Diphosphorylase (EC 2.7.7.23), encoded by 1295076.3.5373_5_4.peg. MetaNetX MNXR105033.
- UDP-N-acetyl-alpha-D-glucosamine(2-) <-> UDP-N-acetyl-D-galactosamine(2-) in the cytoplasm. UDP-N-Acetylglucosamine 4-Epimerase (EC 5.1.3.7), encoded by H734_RS12085 or H734_RS16790 or H734_RS12055. MetaNetX MNXR55978.
- (R)-3-Hydroxytetradecanoyl-[acyl-carrier protein] + UDP-N-acetyl-alpha-D-glucosamine(2-) <-> acyl carrier protein + UDP-3-O-(3-hydroxytetradecanoyl)-N-acetylglucosamine in the cytoplasm. UDP-N-acetylglucosamine acyltransferase (EC 2.3.1.129), encoded by H734_RS14590 or WP_003092373.1. MetaNetX MNXR38095.
- Phosphoenolpyruvate + UDP-N-acetyl-alpha-D-glucosamine(2-) <-> hydrogenphosphate + UDP-N-acetyl-3-O-(1-carboxyvinyl)-D-glucosamine in the cytoplasm. UDP-N-acetylglucosamine 1-carboxyvinyltransferase (EC 2.5.1.7), encoded by WP_003094332.1 or H734_RS20485. MetaNetX MNXR55980.

Genes: WP_003113826.1, H734_RS15165, H734_RS01300, WP_003118092.1, H734_RS24350, WP_003457633.1, H734_RS12085, H734_RS12055, H734_RS16790, H734_RS15170, 1295076.3.5370.peg, H734_RS14590, WP_003092373.1, WP_003094332.1, H734_RS20485, 1295076.3.5373_5_4.peg